A KEGG organism pathway
Organism: Marinomonas sp. RS-M-Aa-14 (Prokaryotes > Bacteria > other Gammaproteobacteria > Marinomonas)
Genes are placed on KEGG's reference pathway by orthology. The organism may not use every step.
Only part of this genome's gene assignments is listed here.

Reactions
  D-Glucose 1-phosphate <=> D-Glucose 6-phosphate (R08639, EC 5.4.2.2). Catalysed by phosphoglucomutase: pgm (ACJ3XJ_05320).

This pathway is Starch and sucrose metabolism - Marinomonas sp. RS-M-Aa-14.
KEGG pathway mrsm00500
Class: Metabolism > Carbohydrate metabolism
